A KEGG organism pathway
Organism: Francisella tularensis subsp. tularensis TIGB03 (Prokaryotes > Bacteria > other Gammaproteobacteria > Francisella)
The steps and any description are KEGG's general ones. This genome's genes are matched to them by orthology.

[Genes]
* rplA (FTU_0132): large subunit ribosomal protein L1 [K02863]
* rplJ (FTU_0133): large subunit ribosomal protein L10 [K02864]
* rplK (FTU_0131): large subunit ribosomal protein L11 [K02867]
* rplM (FTU_1300): large subunit ribosomal protein L13 [K02871]
* rplN1 (FTU_0313): large subunit ribosomal protein L14 [K02874]
* rplN2 (FTU_0396): large subunit ribosomal protein L14 [K02874]
* rplO1 (FTU_0322): large subunit ribosomal protein L15 [K02876]
* rplO2 (FTU_0405): large subunit ribosomal protein L15 [K02876]
* rplP1 (FTU_0311): large subunit ribosomal protein L16 [K02878]
* rplP2 (FTU_0394): large subunit ribosomal protein L16 [K02878]
* rplQ1 (FTU_0329): large subunit ribosomal protein L17 [K02879]
* rplQ2 (FTU_0412): large subunit ribosomal protein L17 [K02879]
* rplR1 (FTU_0319): large subunit ribosomal protein L18 [K02881]
* rplR2 (FTU_0402): large subunit ribosomal protein L18 [K02881]
* rplS (FTU_0144): large subunit ribosomal protein L19 [K02884]
* rplB1 (FTU_0307): large subunit ribosomal protein L2 [K02886]
* rplB2 (FTU_0390): large subunit ribosomal protein L2 [K02886]
* rplT (FTU_0858): large subunit ribosomal protein L20 [K02887]
* rplU (FTU_0813): large subunit ribosomal protein L21 [K02888]
* rplV1 (FTU_0309): large subunit ribosomal protein L22 [K02890]
* rplV2 (FTU_0392): large subunit ribosomal protein L22 [K02890]
* rplW1 (FTU_0306): large subunit ribosomal protein L23 [K02892]
* rplW2 (FTU_0389): large subunit ribosomal protein L23 [K02892]
* rplX1 (FTU_0314): large subunit ribosomal protein L24 [K02895]
* rplX2 (FTU_0397): large subunit ribosomal protein L24 [K02895]
* rplY (FTU_0718): large subunit ribosomal protein L25 [K02897]
* rpmA (FTU_0814): large subunit ribosomal protein L27 [K02899]
* rpmB (FTU_1611): large subunit ribosomal protein L28 [K02902]
* rplC1 (FTU_0304): large subunit ribosomal protein L3 [K02906]
* rplC2 (FTU_0387): large subunit ribosomal protein L3 [K02906]
* rpmD1 (FTU_0321): large subunit ribosomal protein L30 [K02907]
* rpmD2 (FTU_0404): large subunit ribosomal protein L30 [K02907]
* rpmE (FTU_0423): large subunit ribosomal protein L31 [K02909]
* rpmF (FTU_1395): large subunit ribosomal protein L32 [K02911]
* rpmG (FTU_1612): large subunit ribosomal protein L33 [K02913]
* rpmI (FTU_0857): large subunit ribosomal protein L35 [K02916]
* rpmJ1 (FTU_0324): large subunit ribosomal protein L36 [K02919]
* rpmJ2 (FTU_0407): large subunit ribosomal protein L36 [K02919]
* rplD1 (FTU_0305): large subunit ribosomal protein L4 [K02926]
* rplD2 (FTU_0388): large subunit ribosomal protein L4 [K02926]
* rplE1 (FTU_0315): large subunit ribosomal protein L5 [K02931]
* rplE2 (FTU_0398): large subunit ribosomal protein L5 [K02931]
* rplF1 (FTU_0318): large subunit ribosomal protein L6 [K02933]
* rplF2 (FTU_0401): large subunit ribosomal protein L6 [K02933]
* rplL (FTU_0134): large subunit ribosomal protein L7/L12 [K02935]
* rplI (FTU_1098): large subunit ribosomal protein L9 [K02939]
* rpsA (FTU_0172): small subunit ribosomal protein S1 [K02945]
* rpsJ1 (FTU_0303): small subunit ribosomal protein S10 [K02946]
* rpsJ (FTU_0386): small subunit ribosomal protein S10 [K02946]
* rpsK1 (FTU_0326): small subunit ribosomal protein S11 [K02948]
* rpsK2 (FTU_0409): small subunit ribosomal protein S11 [K02948]
* rpsL1 (FTU_0300): small subunit ribosomal protein S12 [K02950]
* rpsL2 (FTU_0383): small subunit ribosomal protein S12 [K02950]
* rpsM1 (FTU_0325): small subunit ribosomal protein S13 [K02952]
* rpsM2 (FTU_0408): small subunit ribosomal protein S13 [K02952]
* rpsN1 (FTU_0316): small subunit ribosomal protein S14 [K02954]
* rpsN2 (FTU_0399): small subunit ribosomal protein S14 [K02954]
* rpsO (FTU_0740): small subunit ribosomal protein S15 [K02956]
* rpsP (FTU_0141): small subunit ribosomal protein S16 [K02959]
* rpsQ1 (FTU_0312): small subunit ribosomal protein S17 [K02961]
* rpsQ2 (FTU_0395): small subunit ribosomal protein S17 [K02961]
* rpsR (FTU_1099): small subunit ribosomal protein S18 [K02963]
* rpsS1 (FTU_0308): small subunit ribosomal protein S19 [K02965]
* rpsS2 (FTU_0391): small subunit ribosomal protein S19 [K02965]
* rpsB1 (FTU_0292): small subunit ribosomal protein S2 [K02967]
* rpsB2 (FTU_0375): small subunit ribosomal protein S2 [K02967]
* rpsT (FTU_1683): small subunit ribosomal protein S20 [K02968]
* rpsU1 (FTU_0445): small subunit ribosomal protein S21 [K02970]
* rpsU2 (FTU_0795): small subunit ribosomal protein S21 [K02970]
* rpsU3 (FTU_1078): small subunit ribosomal protein S21 [K02970]
* rpsC1 (FTU_0310): small subunit ribosomal protein S3 [K02982]
* rpsC2 (FTU_0393): small subunit ribosomal protein S3 [K02982]
* rpsD1 (FTU_0327): small subunit ribosomal protein S4 [K02986]
* rpsD2 (FTU_0410): small subunit ribosomal protein S4 [K02986]
* rpsE1 (FTU_0320): small subunit ribosomal protein S5 [K02988]
* rpsE2 (FTU_0403): small subunit ribosomal protein S5 [K02988]
* rpsF (FTU_1100): small subunit ribosomal protein S6 [K02990]
* rpsG1 (FTU_0301): small subunit ribosomal protein S7 [K02992]
* rpsG2 (FTU_0384): small subunit ribosomal protein S7 [K02992]
* rpsH1 (FTU_0317): small subunit ribosomal protein S8 [K02994]
* rpsH2 (FTU_0400): small subunit ribosomal protein S8 [K02994]
* rpsI (FTU_1301): small subunit ribosomal protein S9 [K02996]

This pathway is Ribosome - Francisella tularensis subsp. tularensis TIGB03.
KEGG pathway ftg03010
Class: Genetic Information Processing > Translation
